A KEGG organism pathway
Organism: Cupriavidus sp. USMAA2-4 (Prokaryotes > Bacteria > Betaproteobacteria > Cupriavidus)
Genes are placed on KEGG's reference pathway by orthology. The organism may not use every step.

Reactions:
Phthalate => cis-4,5-Dihydroxycyclohexa-1(6),2-diene-1,2-dicarboxylate. Phthalate + Oxygen + NADH + H+ <=> cis-4,5-Dihydroxycyclohexa-1(6),2-diene-1,2-dicarboxylate + NAD+ (R03630, EC 1.14.12.7). Catalysed by phthalate 4,5-dioxygenase: BKK79_32425.
4,5-Dihydroxyphthalate => 3,4-Dihydroxybenzoate. 4,5-Dihydroxyphthalate <=> 3,4-Dihydroxybenzoate + CO2 (R01635, EC 4.1.1.55). Catalysed by 4,5-dihydroxyphthalate decarboxylase: BKK79_26900.
3,4-Dihydroxybenzoate => 3-Carboxy-cis,cis-muconate. 3,4-Dihydroxybenzoate + Oxygen <=> 3-Carboxy-cis,cis-muconate (R01631, EC 1.13.11.3). Catalysed by protocatechuate 3,4-dioxygenase, alpha subunit: BKK79_26890, BKK79_33885; protocatechuate 3,4-dioxygenase, beta subunit: BKK79_26885, BKK79_33890.
3,4-Dihydroxybenzoate => 4-Carboxy-2-hydroxymuconate semialdehyde. 3,4-Dihydroxybenzoate + Oxygen <=> 4-Carboxy-2-hydroxymuconate semialdehyde (R01632, EC 1.13.11.8). Catalysed by protocatechuate 4,5-dioxygenase, beta chain: BKK79_23540.
4-Hydroxyphthalate => 3-Hydroxybenzoate. 4-Hydroxyphthalate <=> 3-Hydroxybenzoate + CO2 (R05375, EC 4.1.1.55). Catalysed by 4,5-dihydroxyphthalate decarboxylase: BKK79_26900.
Fluorene => Fluoren-9-ol. Fluorene + Oxygen + NADH + H+ <=> Fluoren-9-ol + NAD+ + H2O (R05422, EC 1.14.12.12, 1.14.12.-). Catalysed by naphthalene 1,2-dioxygenase ferredoxin component: BKK79_30855; naphthalene 1,2-dioxygenase ferredoxin reductase component: BKK79_30870.
Fluorene => (+)-(3S,4R)-cis-3,4-Dihydroxy-3,4-dihydrofluorene. Fluorene + Oxygen + NADH + H+ <=> (+)-(3S,4R)-cis-3,4-Dihydroxy-3,4-dihydrofluorene + NAD+ (R05423, EC 1.14.12.12). Catalysed by naphthalene 1,2-dioxygenase ferredoxin component: BKK79_30855; naphthalene 1,2-dioxygenase ferredoxin reductase component: BKK79_30870.
Anthracene => Anthracene-cis-1,2-dihydrodiol. Anthracene + Oxygen + NADH + H+ <=> Anthracene-cis-1,2-dihydrodiol + NAD+ (R07704, EC 1.14.12.12). Catalysed by naphthalene 1,2-dioxygenase ferredoxin component: BKK79_30855; naphthalene 1,2-dioxygenase ferredoxin reductase component: BKK79_30870.
Benzo[a]pyrene => Benzo[a]pyrene-cis-9,10-dihydrodiol. Benzo[a]pyrene + Oxygen + NADH + H+ <=> Benzo[a]pyrene-cis-9,10-dihydrodiol + NAD+ (R09159, EC 1.14.12.12). Catalysed by naphthalene 1,2-dioxygenase ferredoxin component: BKK79_30855; naphthalene 1,2-dioxygenase ferredoxin reductase component: BKK79_30870.

Name of this pathway: Polycyclic aromatic hydrocarbon degradation - Cupriavidus sp. USMAA2-4
KEGG pathway cuu00624
Class: Metabolism > Xenobiotics biodegradation and metabolism
